One subsystem of P3_B12 (Mvgnu/glyclact), a genome-scale metabolic model of an organism or community that the file does not name: 42 reactions and 8 genes.
The model file names no subsystems; reactions are grouped by the subsystem or pathway that their identifiers have in BiGG, VMH, KEGG or MetaCyc, so a group may be only a fragment of its pathway.

1. 2 hydroxy 3 methylbutanoate dehydrogenase
   3-Methyl-2-oxobutanoate + H+ + NADH <=> 2 hydroxy 3 methyl butanoate + NAD+  (cytosol)
   Genes: FGFGBCHD_01183

2. 2 hydroxy 3 methylpentanoate dehydrogenase
   (S)-3-Methyl-2-oxopentanoate + H+ + NADH <=> 2 hydroxy 3 methyl pentanoate + NAD+  (cytosol)
   Genes: FGFGBCHD_01183

3. 2 methylbutanal dehydrogenase acid forming
   2 methylbutyraldehyde + H2O + NAD+ <=> 2 methyl butanoic acid + 2 H+ + NADH  (cytosol)

4. 2 methylbutanoic acid transport H symport
   2 methyl butanoic acid [cytosol] + H+ [cytosol] <=> 2 methyl butanoic acid [extracellular space] + H+ [extracellular space]

5. Acetyldiaminopimelate transaminase
   2-Oxoglutarate + N6 Acetyl LL 2 6 diaminoheptanedioate + H+ <=> N Acetyl L 2 amino 6 oxopimelate + L-Glutamate  (cytosol)

6. Aminopeptidase
   Ala L glu L + H2O <=> L-Alanine + L-Glutamate  (cytosol)
   Genes: FGFGBCHD_01644

7. Aminopeptidase
   Ala-Gln + H2O <=> L-Alanine + L-Glutamine  (cytosol)
   Genes: FGFGBCHD_01644

8. Aminopeptidase
   Ala L asp L + H2O <=> L-Alanine + L-Aspartate  (cytosol)
   Genes: FGFGBCHD_01644

9. Aminopeptidase
   H2O + H+ + Met L ala L C8H16N2O3S <=> L-Alanine + L-Methionine  (cytosol)
   Genes: FGFGBCHD_01644

10. Aminopeptidase
   Ala-L-Thr-L + H2O <=> L-Alanine + L-Threonine  (cytosol)
   Genes: FGFGBCHD_01644

11. Aminopeptidase
   L-alanylglycine + H2O <=> L-Alanine + Glycine  (cytosol)
   Genes: FGFGBCHD_01644

12. Aminopeptidase
   Ala-Leu + H2O <=> L-Alanine + L-Leucine  (cytosol)
   Genes: FGFGBCHD_01644

13. Aminopeptidase
   Ala-His + H2O <=> L-Alanine + L-Histidine  (cytosol)
   Genes: FGFGBCHD_01644

14. Gly-Leu aminopeptidase
   Gly-Leu + H2O <=> Glycine + L-Leucine + H+  (cytosol)
   Genes: FGFGBCHD_01644

15. Aminopeptidase
   Gly asn L + H2O <=> L-Asparagine + Glycine  (cytosol)
   Genes: FGFGBCHD_01644

16. Aminopeptidase
   Gly asp L + H2O <=> L-Aspartate + Glycine  (cytosol)
   Genes: FGFGBCHD_01644

17. Aminopeptidase
   Gly-Gln + H2O <=> L-Glutamine + Glycine  (cytosol)
   Genes: FGFGBCHD_01644

18. Pyridoxal-5-phosphate synthase
   Glyceraldehyde 3-phosphate + L-Glutamine + D-Ribulose 5-phosphate => L-Glutamate + 3 H2O + H+ + Phosphate + Pyridoxal 5'-phosphate  (cytosol)

19. Aminopeptidase
   Gly glu L + H2O <=> L-Glutamate + Glycine  (cytosol)
   Genes: FGFGBCHD_01644

20. Aminopeptidase
   Gly-Met + H2O <=> Glycine + L-Methionine  (cytosol)
   Genes: FGFGBCHD_01644

21. Gly-Cys aminopeptidase
   Gly-Cys + H2O <=> L-Cysteine + Glycine + H+  (cytosol)
   Genes: FGFGBCHD_01644

22. Aspartate transaminase
   2-Oxoglutarate + L-Cysteine => L-Glutamate + Mercaptopyruvate  (cytosol)
   Genes: FGFGBCHD_01091

23. Gly-Phe aminopeptidase
   Gly-Phe + H2O <=> Glycine + L-Phenylalanine + H+  (cytosol)
   Genes: FGFGBCHD_01644

24. Gly-Try aminopeptidase
   Gly-Tyr + H2O <=> Glycine + L-Tyrosine + H+  (cytosol)
   Genes: FGFGBCHD_01644

25. Phospho-threonine phosphatase
   H2O + L-Threonine O-3-phosphate <=> Phosphate + L-Threonine  (cytosol)
   Genes: FGFGBCHD_02305

26. Aminopeptidase
   Gly pro L C7H12N2O3 + H2O => Glycine + H+ + L-Proline  (cytosol)
   Genes: FGFGBCHD_01644

27. Aminopeptidase
   H2O + Proline-histidine-glutamine tripeptide => L-Glutamate + L-Histidine + L-Proline  (cytosol)
   Genes: FGFGBCHD_01644

28. Aminopeptidase
   H2O + Lysine-glutamine-glycine tripeptide => L-Glutamate + Glycine + L-Lysine  (cytosol)
   Genes: FGFGBCHD_01644

29. Aminopeptidase
   Glycine-glycine-glutamine tripeptide + H2O => L-Glutamine + 2 Glycine  (cytosol)
   Genes: FGFGBCHD_01644

30. Aminopeptidase
   H2O + Serine-glutamine-glycine tripeptide => L-Glutamate + Glycine + L-Serine  (cytosol)
   Genes: FGFGBCHD_01644

31. 3-isopropylmalate dehydrogenase
   3-Carboxy-2-hydroxy-4-methylpentanoate + NAD+ => (2S)-2-isopropyl-3-oxosuccinate + H+ + NADH  (cytosol)
   Genes: FGFGBCHD_00542

32. (2S)-2-isopropyl-3-oxosuccinate decarboxylation (spontaneous)
   (2S)-2-isopropyl-3-oxosuccinate + H+ => 4-Methyl-2-oxopentanoate + CO2  (cytosol)

33. 5-methyltetrahydropteroyltriglutamate methyltransferase
   S-Adenosyl-L-homocysteine + H+ + 5 Methyltetrahydropteroyltri L glutamate C25H36N8O12 <=> S-Adenosyl-L-methionine + Tetrahydropteroyltri L glutamate C24H34N8O12  (cytosol)

34. Ornithine carbamoyltransferase
   Carbamoyl phosphate + Ornithine <=> L-Citrulline + H+ + Phosphate  (cytosol)

35. 3-phosphoshikimate 1-carboxyvinyltransferase
   Phosphoenolpyruvate + Shikimate 5-phosphate <=> 5-O-(1-Carboxyvinyl)-3-phosphoshikimate + Phosphate  (cytosol)

36. 2 oxobutanoyl coa phosphotransacetylation
   2-Methylbutanoyl-CoA + Phosphate => 2 methylbutanoyl p + CoA  (cytosol)
   Genes: FGFGBCHD_00913

37. 2 methylbutanoyl p acyl kinase
   2 methylbutanoyl p + ADP => 2 methyl butanoic acid + ATP  (cytosol)
   Genes: FGFGBCHD_01768 or FGFGBCHD_01769

38. Isovaleryl coa phosphotransacetylation
   Isovaleryl-CoA + Phosphate => CoA + Isovaleryl phosphate  (cytosol)
   Genes: FGFGBCHD_00913

39. Isovaleryl p acyl kinase
   ADP + Isovaleryl phosphate => 3 methylbutanoic acid + ATP  (cytosol)
   Genes: FGFGBCHD_01768 or FGFGBCHD_01769

40. Isobutyryl phosphotransacetylase
   Isobutyryl-CoA + Phosphate => CoA + Isobutyryl phosphate  (cytosol)
   Genes: FGFGBCHD_00913

41. Isobutyryl p acyl kinase
   ADP + Isobutyryl phosphate => 2 methylpropanoic acid + ATP  (cytosol)
   Genes: FGFGBCHD_01768 or FGFGBCHD_01769

42. 2 methylpropanoic acid transport H symport
   2 methylpropanoic acid [cytosol] + H+ [cytosol] <=> 2 methylpropanoic acid [extracellular space] + H+ [extracellular space]

Genes: FGFGBCHD_01183, FGFGBCHD_01768, FGFGBCHD_01769, FGFGBCHD_01644, FGFGBCHD_01091, FGFGBCHD_00542, FGFGBCHD_00913, FGFGBCHD_02305

Subsystem: Amino Acid Metabolism